AGORA 1.03 Streptococcus pleomorphus DSM 20574: Purine synthesis
Organism: Streptococcus pleomorphus DSM 20574
11 reactions and 11 genes.

- N6-(1,2-Dicarboxyethyl)-AMP ⇌ AMP + Fumarate in the cytosol. adenylsuccinate lyase (EC 4.3.2.2), encoded by g.207294.CDS.488 or g.207294.CDS.488.
- (S)-2-[5-Amino-1-(5-phospho-D-ribosyl)imidazole-4-carboxamido]succinate ⇌ 5-Amino-1-(5-Phospho-D-ribosyl)imidazole-4-carboxamide + Fumarate in the cytosol. adenylosuccinate lyase (EC 4.3.2.2), encoded by g.207294.CDS.488 or g.207294.CDS.488.
- 10-Formyltetrahydrofolate + 5-Amino-1-(5-Phospho-D-ribosyl)imidazole-4-carboxamide ⇌ 5-Formamido-1-(5-phospho-D-ribosyl)imidazole-4-carboxamide + 5,6,7,8-Tetrahydrofolate in the cytosol. Phosphoribosylaminoimidazolecarboxamide Formyltransferase (EC 2.1.2.3), encoded by g.207294.CDS.1305 and g.207294.CDS.1305.
- H2O + IMP ⇌ 5-Formamido-1-(5-phospho-D-ribosyl)imidazole-4-carboxamide in the cytosol. IMP Cyclohydrolase (EC 2.1.2.3, 3.5.4.10), encoded by g.207294.CDS.1305 and g.207294.CDS.1305.
- L-glutamine + H2O + 5-Phospho-alpha-D-ribose 1-diphosphate → L-glutamate(1-) + Diphosphate + 5-Phospho-beta-D-ribosylamine in the cytosol. Glutamine Phosphoribosyldiphosphate Amidotransferase (EC 2.4.2.14), encoded by g.207294.CDS.1404 or g.207294.CDS.1673 or g.207294.CDS.183.
- ATP + Glycine + 5-Phospho-beta-D-ribosylamine → ADP + N1-(5-Phospho-D-ribosyl)glycinamide + H+ + phosphate in the cytosol. phosphoribosylglycinamide synthetase, encoded by g.207294.CDS.1540.
- 10-Formyltetrahydrofolate + N1-(5-Phospho-D-ribosyl)glycinamide → N2-Formyl-N1-(5-phospho-D-ribosyl)glycinamide + H+ + 5,6,7,8-Tetrahydrofolate in the cytosol. phosphoribosylglycinamide formyltransferase, irreversible, encoded by g.207294.CDS.1910 or g.207294.CDS.1910.
- ATP + N2-Formyl-N1-(5-phospho-D-ribosyl)glycinamide + L-glutamine + H2O → ADP + 2-(Formamido)-N1-(5-phospho-D-ribosyl)acetamidine + L-glutamate(1-) + H+ + phosphate in the cytosol. Phosphoribosylformylglycinamidine Synthase (EC 6.3.5.3), encoded by g.207294.CDS.1548 and g.207294.CDS.1548 and unknown gene.
- ATP + 2-(Formamido)-N1-(5-phospho-D-ribosyl)acetamidine → ADP + 5-amino-1-(5-phospho-D-ribosyl)imidazole + 2 H+ + phosphate in the cytosol. phosphoribosylaminoimidazole synthase (EC 6.3.3.1), encoded by g.207294.CDS.1634 or g.207294.CDS.1634.
- 5-amino-1-(5-phospho-D-ribosyl)imidazole + ATP + Bicarbonate → 5-amino-1-(5-phospho-D-ribosyl)imidazole-4-carboxylate + ADP + H+ + phosphate in the cytosol. Phosphoribosylaminoimidazole carboxylase, encoded by unknown gene and g.207294.CDS.968.
- 5-amino-1-(5-phospho-D-ribosyl)imidazole-4-carboxylate + L-aspartate(1-) + ATP → (S)-2-[5-Amino-1-(5-phospho-D-ribosyl)imidazole-4-carboxamido]succinate + ADP + H+ + phosphate in the cytosol. phosphoribosylaminoimidazolesuccinocarboxamide synthase (EC 6.3.2.6), encoded by g.207294.CDS.756 or g.207294.CDS.1634.